The Consensus Genome-Scale Metabolic Model of Yeast (hongzhonglu/digital_cell_course): genome-scale metabolic model of Saccharomyces cerevisiae S288C
File BY4741_Stressed_1784042160_C50_BY2.xml in the GitHub repository hongzhonglu/digital_cell_course.

The model has 2644 reactions, 2260 metabolites and 705 genes. Metabolites by compartment: cytoplasm 699, extracellular 277, mitochondrion 249, endoplasmic reticulum membrane 233, mitochondrial membrane 134, lipid particle 120, cell envelope 103, endoplasmic reticulum 82, peroxisome 75, nucleus 64, Golgi membrane 63, vacuolar membrane 61, Golgi 56, vacuole 44.

Subsystems (reactions, genes):
- Exchange reaction: 273, 0
- Transport [c, e]: 190, 86
- SLIME reaction: 188, 0
- Sphingoglycolipid metabolism: 160, 3
- Glycerophospholipid metabolism: 131, 20
- Inositol phosphate metabolism: 120, 14
- Transport [c, m]: 106, 22
- Glycerolipid metabolism: 101, 21
- Transport [erm, lp]: 78, 0
- Transport [c, erm]: 72, 3
- Sphingolipid metabolism: 60, 1
- Purine metabolism: 55, 33
- Transport [ce, erm]: 52, 1
- Transport [c, n]: 49, 0
- Pyrimidine metabolism: 45, 21
- Transport [er, g]: 40, 0
- Transport [erm, vm]: 40, 0
- Transport [c, v]: 36, 10
- Transport [c, lp]: 34, 0
- Transport [erm, gm]: 33, 2
- Biosynthesis of unsaturated fatty acids: 32, 6
- Transport [erm, mm]: 30, 0
- Glycolysis / gluconeogenesis: 29, 39
- Transport [c, ce]: 29, 2
- Transport [c, p]: 28, 2
- Transport [c, er]: 26, 2
- Glycine, serine and threonine metabolism: 23, 19
- Phenylalanine, tyrosine and tryptophan biosynthesis: 21, 14
- Arginine and proline metabolism: 21, 12
- tRNA metabolism: 21, 24
- Fatty acid biosynthesis: 20, 10
- Cysteine and methionine metabolism: 19, 21
- Valine, leucine and isoleucine metabolism: 19, 10
- Steroid biosynthesis: 18, 14
- Fatty acid ester pathway: 18, 20
- Fatty acid degradation: 17, 5
- Pentose phosphate pathway: 15, 20
- Sulfur metabolism: 14, 12
- Nicotinate and nicotinamide metabolism: 14, 13
- Transport [c, g]: 14, 2
- Transport [c, mm]: 14, 0
- Citrate cycle (TCA cycle): 13, 22
- Thiamine metabolism: 13, 8
- Transport [c, vm]: 13, 0
- Alanine, aspartate and glutamate metabolism: 12, 14
- Porphyrin and chlorophyll metabolism: 12, 15
- Pyruvate metabolism: 12, 15
- Histidine metabolism: 11, 8
- Tryptophan metabolism: 11, 11
- Oxidative phosphorylation: 11, 54
- Starch and sucrose metabolism: 10, 23
- Fructose and mannose metabolism: 10, 10
- Arginine biosynthesis: 10, 8
- Terpenoid backbone biosynthesis: 10, 9
- Riboflavin metabolism: 9, 8
- Pantothenate and coa biosynthesis: 9, 10
- Complex alcohol metabolism: 9, 10
- Folate biosynthesis: 9, 7
- Glutathione metabolism: 9, 15
- Growth: 9, 0
- Dipeptidases: 9, 0
- Lysine metabolism: 8, 10
- Tyrosine metabolism: 8, 5
- Transport [erm, n]: 8, 0
- Transport [vm, gm]: 8, 0
- Transport [vm, ce]: 8, 0
- Glyoxylate and dicarboxylate metabolism: 6, 2
- Transport [c, gm]: 6, 0
- Butanoate metabolism: 5, 5
- N-glycan biosynthesis: 5, 16
- Pentose and glucuronate interconversions: 5, 1
- Amino sugar and nucleotide sugar metabolism: 5, 7
- Alternate carbon metabolism: 5, 1
- Galactose metabolism: 5, 2
- Transport [p, m]: 5, 0
- One carbon pool by folate: 4, 3
- Phenylalanine metabolism: 4, 7
- Beta-alanine metabolism: 4, 3
- Nitrogen metabolism: 4, 1
- Transport [erm, er]: 4, 0
- Transport [m, mm]: 4, 2
- Propanoate metabolism: 3, 2
- Ubiquinone and other terpenoid-quinone biosynthesis: 3, 0
- C5-branched dibasic acid metabolism: 3, 1
- Vitamin b6 metabolism: 2, 1
- Superoxide metabolism: 2, 2
- Taurine and hypotaurine metabolism: 2, 0
- Biotin metabolism: 1, 0
- DNA repair: 1, 1

Biomass reaction biomass pseudoreaction: 55.3 ATP + 55.3 H2O + lipid + protein + carbohydrate + RNA + DNA + cofactor + ion => 55.3 ADP + biomass + 55.3 H+ + 55.3 phosphate